One subsystem of AGORA2 Salmonella enterica subsp enterica serovar Agona str 19 F 03, a genome-scale metabolic model of Salmonella enterica subsp enterica serovar Agona str 19 F 03, version 2.01: 20 reactions and 29 genes.

1. N-Acetylneuraminate lyase, EC 4.1.3.3
   N-acetylneuraminate -> N-acetyl-D-mannosamine + Pyruvate  (cytosol)
   Genes: (WP_001029668.1 or SA19_RS10320) or (SA19_RS10320 or WP_001029668.1)

2. N-Acetyl-D-Mannosamine Kinase, EC 2.7.1.60
   N-acetyl-D-mannosamine + ATP -> N-acetyl-D-mannosamine 6-phosphate(2-) + ADP + H+  (cytosol)
   Genes: WP_000208983.1 or SA19_RS10305

3. N-acetylmannosamine 6-phosphate epimerase, EC 5.1.3.9
   N-acetyl-D-mannosamine 6-phosphate(2-) <-> N-acetyl-D-glucosamine 6-phosphate(2-)  (cytosol)
   Genes: SA19_RS10310 or WP_000054439.1

4. Phosphoacetylglucosamine Mutase, EC 5.4.2.3
   N-acetyl-D-glucosamine 6-phosphate(2-) <-> N-Acetyl-D-glucosamine 1-phosphate  (cytosol)
   Genes: WP_000816454.1 or SA19_RS23480

5. UDP-N-Acetylglucosamine Diphosphorylase, EC 2.7.7.23
   N-Acetyl-D-glucosamine 1-phosphate + H+ + UTP -> Diphosphate + UDP-N-acetyl-alpha-D-glucosamine(2-)  (cytosol)
   Genes: 1265668.3.3945_5_4.peg

6. UDP-N-acetylglucosamine 2-epimerase, EC 5.1.3.14
   UDP-N-acetyl-alpha-D-glucosamine(2-) <-> UDP-N-acetyl-D-mannosamine  (cytosol)
   Genes: SA19_RS24110

7. UDP-N-acetyl-D-mannosamine oxidoreductase, EC 1.1.1.336
   H2O + 2 NAD+ + UDP-N-acetyl-D-mannosamine -> 3 H+ + 2 NADH + UDP-N-acetyl-D-mannosaminouronate  (cytosol)
   Genes: SA19_RS24115 or WP_000011233.1

8. UDP-N-acetyl-D-glucosamine 2-epimerase (Hydrolysis), EC 3.2.1.183, 5.1.3.14, 5.1.3.7
   H2O + UDP-N-acetyl-alpha-D-glucosamine(2-) <-> N-acetyl-D-mannosamine + H+ + UDP  (cytosol)
   Genes: SA19_RS24110

9. N-Acetyl-D-mannosamine 6-phosphate hydrolase
   N-acetyl-D-mannosamine + phosphate <-> N-acetyl-D-mannosamine 6-phosphate(2-) + H2O  (cytosol)
   Genes: WP_000830109.1

10. UDP-N-Acetylglucosamine 4-Epimerase, EC 5.1.3.7
   UDP-N-acetyl-alpha-D-glucosamine(2-) <-> UDP-N-acetyl-D-galactosamine(2-)  (cytosol)
   Genes: SA19_RS25155 or (SA19_RS20100 or SA19_RS25155 or WP_001265467.1)

11. UDP-N-acetylglucosamine acyltransferase, EC 2.3.1.129
   (R)-3-Hydroxytetradecanoyl-[acyl-carrier protein] + UDP-N-acetyl-alpha-D-glucosamine(2-) <-> acyl carrier protein + UDP-3-O-(3-hydroxytetradecanoyl)-N-acetylglucosamine  (cytosol)
   Genes: SA19_RS26260 or WP_000565950.1

12. UDP-N-acetylglucosamine 1-carboxyvinyltransferase (EC 2.5.1.7)
   Phosphoenolpyruvate + UDP-N-acetyl-alpha-D-glucosamine(2-) <-> phosphate + UDP-N-acetyl-3-O-(1-carboxyvinyl)-D-glucosamine  (cytosol)
   Genes: WP_000357288.1 or SA19_RS10160

13. N-Acetylglucosamine-6-Phosphate Deacetylase, EC 3.5.1.25
   N-acetyl-D-glucosamine 6-phosphate(2-) + H2O -> Acetate + D-Glucosamine 6-phosphate  (cytosol)
   Genes: WP_000271186.1 or SA19_RS27410

14. Glucosamine-6-Phosphate Deaminase, EC 3.5.99.6
   D-Glucosamine 6-phosphate + H2O -> D-Fructose 6-phosphate + Ammonium  (cytosol)
   Genes: SA19_RS27405 or WP_001237059.1

15. Glutamine-Fructose-6-Phosphate Transaminase, EC 2.6.1.16
   D-Fructose 6-phosphate + L-glutamine -> D-Glucosamine 6-phosphate + L-glutamate  (cytosol)
   Genes: 1265668.3.3944.peg

16. Hexosaminidase, EC 3.2.1.52
   N,N-diacetylchitobiose + H2O <-> 2 N-acetyl-D-glucosamine  (cytosol)
   Genes: WP_000529340.1

17. N-Acetylglucosamine Kinase, EC 2.7.1.59
   N-acetyl-D-glucosamine + ATP -> N-acetyl-D-glucosamine 6-phosphate(2-) + ADP + H+  (cytosol)

18. CDPglucose 4,6-hydro-lyase, EC 4.2.1.45
   CDPglucose -> CDP-4-dehydro-6-deoxy-D-glucose + H2O  (cytosol)
   Genes: SA19_RS20090 or (SA19_RS25225 or WP_001115217.1)

19. UDPglucosamine 4-epimerase
   UDP-glucosamine <-> UDP-galactosamine  (cytosol)
   Genes: SA19_RS25155 or WP_001265467.1 or SA19_RS20100

20. Hexokinase (D-Glucosamine:ATP), EC 2.7.1.1, 2.7.1.8
   ATP + D-Glucosamine -> ADP + D-Glucosamine 6-phosphate + H+  (cytosol)

Genes: WP_000816454.1, SA19_RS23480, WP_001029668.1, SA19_RS10320, WP_000271186.1, SA19_RS27410, WP_000529340.1, SA19_RS10310, WP_000054439.1, WP_000208983.1, SA19_RS10305, WP_000830109.1, SA19_RS20090, SA19_RS25225, WP_001115217.1, SA19_RS25155, WP_001265467.1, SA19_RS20100, SA19_RS27405, WP_001237059.1, 1265668.3.3944.peg, SA19_RS24115, WP_000011233.1, SA19_RS24110, SA19_RS26260, WP_000565950.1, WP_000357288.1, SA19_RS10160, 1265668.3.3945_5_4.peg

Subsystem: Aminosugar metabolism